AGORA2 Helicobacter pylori HP250ASii: Drug metabolism
Organism: Helicobacter pylori HP250ASii
4 reactions and 2 genes.
Reactions are grouped by the subsystem they have in other AGORA2 strains.

- Chloramphenicol + H+ + NADPH <=> H2O + NADP+ + Nitrosochloramphenicol in the cytoplasm. Chloramphenicol Microbiota nitroreduction, encoded by 1159070.3.1059.peg or 1159070.3.1060.peg.
- 4 H+ [cytoplasm] + 0.5 O2 [cytoplasm] + Ubiquinol-8 [cytoplasm] => H2O [cytoplasm] + 4 H+ [periplasm] + Ubiquinone-8 [cytoplasm]. Cytochrome Cbb3 oxidase (Ubiquinol), periplasmatic, no gene assigned.
- Clonazepam + 3 H+ + 3 NADPH <=> 7-Aminoclonazepam + 2 H2O + 3 NADP+ in the cytoplasm. Clonazepam Microbiota nitroreduction, encoded by 1159070.3.1059.peg or 1159070.3.1060.peg.
- 3 H+ + 3 NADPH + Nitrazepam, Benzalin, Neozepam <=> 7-Amino Nitrozepam + 2 H2O + 3 NADP+ in the cytoplasm. Nitrazepam Microbiota nitroreduction, encoded by 1159070.3.1059.peg or 1159070.3.1060.peg.